Alanine and Aspartate Metabolism in an organism or community that the file does not name
Subsystem of universe_draft (cdanielmachado/carveme), a genome-scale metabolic model of an organism or community that the file does not name. It holds 29 reactions.
The model file names no subsystems; reactions are grouped by the subsystem or pathway that their identifiers have in BiGG, VMH, KEGG or MetaCyc, so a group may be only a fragment of its pathway.

- L-Alanine + Glyoxylate ⇌ Glycine + Pyruvate in the mitochondria. Alanine---glyoxylate aminotransferase (EC 2.6.1.44), no gene assigned.
- Glyoxylate + L-Alanine ⇌ Pyruvate + Glycine in the peroxisome/glyoxysome. Alanine---glyoxylate aminotransferase, glyoxysome (EC 2.6.1.44), no gene assigned.
- L-Alanine + ATP + TRNA(Ala) ⇌ AMP + Diphosphate + L-Alanyl-tRNA(Ala) in the mitochondria. Alanine---tRNA ligase (EC 6.1.1.7), no gene assigned.
- 4-Phospho-L-aspartate + H+ + Nicotinamide adenine dinucleotide phosphate - reduced ⇌ L-Aspartate 4-semialdehyde + Nicotinamide adenine dinucleotide phosphate + Phosphate in the cytosol. Aspartate semialdehyde dehydrogenase  irreversible (EC 1.2.1.11), no gene assigned.
- L-Asparagine + H2O ⇌ L-Aspartate + Ammonium in the mitochondria. L-asparaginase (mitochondrial) (EC 3.5.1.38), no gene assigned.
- Acetyl-CoA + L-Aspartate ⇌ Coenzyme A + H+ + Nacasp c in the mitochondria. Aspartate N-acetyltransferase, mitochondrial (EC 2.3.1.17), no gene assigned.
- L-Aspartate + H2O + O2 ⇌ Hydrogen peroxide + Ammonium + Oxaloacetate in the mitochondria. L-aspartate oxidase, mitochondria (EC 1.4.3.2), no gene assigned.
- 2-Oxoglutarate + L-Aspartate ⇌ L-Glutamate + Oxaloacetate in the mitochondria. Aspartate transaminase (EC 2.6.1.1), no gene assigned.
- L-Asparagine + H2O ⇌ L-Aspartate + Ammonium in the periplasm. L-asparaginase (EC 3.5.1.38), no gene assigned.
- ATP + L-Glutamine + H2O + L-Aspartyl-tRNA(Asn) ⇌ ADP + L-Asparaginyl-tRNA(Asn) + L-Glutamate + H+ + Phosphate in the cytosol. Aspartyl-tRNA(Asn) amidotransferase (EC 6.3.5.6), no gene assigned.
- 2-Oxoglutarate + L-Alanine ⇌ L-Glutamate + Pyruvate in the cytosol. L-alanine transaminase (EC 2.6.1.2), no gene assigned.
- L-Aspartate + ATP + L-Glutamine + H2O ⇌ AMP + L-Asparagine + L-Glutamate + H+ + Diphosphate in the cytosol. Asparagine synthase (glutamine-hydrolysing) (EC 6.3.5.4), no gene assigned.
- L-Asparagine + H2O ⇌ L-Aspartate + Ammonium in the cytosol. L-asparaginase (EC 3.5.1.38), no gene assigned.
- L-Aspartate + ATP + Ammonium ⇌ AMP + L-Asparagine + H+ + Diphosphate in the cytosol. Asparagine synthetase (EC 6.3.1.1), no gene assigned.
- L-Aspartate + H2O + O2 ⇌ Hydrogen peroxide + Ammonium + Oxaloacetate in the cytosol. L-aspartate oxidase (EC 1.4.3.2), no gene assigned.
- 2-Oxoglutarate + L-Aspartate ⇌ L-Glutamate + Oxaloacetate in the cytosol. Aspartate transaminase (EC 2.6.1.1), no gene assigned.
- L-Alanine + Oxaloacetate ⇌ L-Aspartate + Pyruvate in the cytosol. E L-alanine-alpha-keto acid aminotransferase (EC 2.6.1.12), no gene assigned.
- Asp D c ⇌ L-Aspartate in the cytosol. Aspartate racemase (EC 5.1.1.13), no gene assigned.
- L-Aspartate ⇌ Fumarate + Ammonium in the cytosol. L-aspartase (EC 4.3.1.1), no gene assigned.
- H2O + Nacasp c ⇌ Acetate + L-Aspartate in the cytosol. N-Acetyl-L-aspartate amidohydrolase (EC 3.5.1.15), no gene assigned.
- H2O + N-acetyl-L-alanine ⇌ Acetate + L-Alanine in the cytosol. RE2642 (EC 3.5.1.14), no gene assigned.
- L-Alanine ⇌ D-Alanine in the cytosol. Alanine racemase (EC 5.1.1.1), no gene assigned.
- D-Alanine + Flavin adenine dinucleotide oxidized + H2O ⇌ Flavin adenine dinucleotide reduced + Ammonium + Pyruvate in the cytosol. D-Amino acid dehydrogenase (EC 1.4.99.1), no gene assigned.
- L-Alanine + Reduced glutathione ⇌ Cys-Gly + Gama-L-glutamyl-L-alanine in the cytosol. RE1473, no gene assigned.
- 2-Oxoglutarate + L-Aspartate ⇌ L-Glutamate + Oxaloacetate in the peroxisome/glyoxysome. Aspartate transaminase  peroxisomal (EC 2.6.1.1), no gene assigned.
- H2O + O2 + Asp D c ⇌ Hydrogen peroxide + Ammonium + Oxaloacetate in the peroxisome/glyoxysome. D-aspartate oxidase, peroxisomal (EC 1.4.3.15), no gene assigned.
- Acetyl-CoA + L-Carnitine ⇌ O Acetylcarnitine + Coenzyme A in the mitochondria. CSNATirm (EC 2.3.1.7), no gene assigned.
- H2O + 2-oxoglutaramate ⇌ 2-Oxoglutarate + Ammonium in the cytosol. 2-Oxoglutaramate amidohydrolase Glutamate metabolism EC:3.5.1.3 (EC 3.5.1.111), no gene assigned.
- Acetyl-CoA + L-Alanine ⇌ Coenzyme A + H+ + N-acetyl-L-alanine in the mitochondria. RE2031, no gene assigned.